One subsystem of AGORA2 Enterococcus faecalis TX1346, a genome-scale metabolic model of Enterococcus faecalis TX1346, version 2.01: 171 reactions and 183 genes (part 2 of 2).

reaction | equation | compartment | EC | gene rule | PMID
Glycyl-L-phenylalanine transport via ABC system | ATP [cytosol] + Glycylphenylalanine [extracellular space] + Water [cytosol] → ADP [cytosol] + Glycylphenylalanine [cytosol] + proton [cytosol] + hydrogenphosphate [cytosol] | several | - | (HMPREF9519_RS13100 or HMPREF9519_RS03740) or (HMPREF9519_RS03750 or HMPREF9519_RS13090) or (HMPREF9519_RS03745 or HMPREF9519_RS13105) or (HMPREF9519_RS04310 or HMPREF9519_RS07250 or HMPREF9519_RS05310 or HMPREF9519_RS10805 or HMPREF9519_RS05725 or HMPREF9519_RS03500 or HMPREF9519_RS14305 or HMPREF9519_RS16705 or HMPREF9519_RS13085 or HMPREF9519_RS13005 or HMPREF9519_RS03765) | -
Glycyl-L-proline transport via ABC system | ATP [cytosol] + Glycylproline [extracellular space] + Water [cytosol] → ADP [cytosol] + Glycylproline [cytosol] + proton [cytosol] + hydrogenphosphate [cytosol] | several | - | (HMPREF9519_RS13100 or HMPREF9519_RS03740) or (HMPREF9519_RS03750 or HMPREF9519_RS13090) or (HMPREF9519_RS13105 or HMPREF9519_RS03745) or (HMPREF9519_RS13005 or HMPREF9519_RS13085 or HMPREF9519_RS03765 or HMPREF9519_RS16705 or HMPREF9519_RS10805 or HMPREF9519_RS05725 or HMPREF9519_RS14305 or HMPREF9519_RS03500 or HMPREF9519_RS04310 or HMPREF9519_RS07250 or HMPREF9519_RS05310) | -
Glycyl-L-tyrosine transport via ABC system | ATP [cytosol] + Glycyl-L-tyrosine [extracellular space] + Water [cytosol] → ADP [cytosol] + Glycyl-L-tyrosine [cytosol] + proton [cytosol] + hydrogenphosphate [cytosol] | several | - | (HMPREF9519_RS03740 or HMPREF9519_RS13100) or (HMPREF9519_RS03750 or HMPREF9519_RS13090) or (HMPREF9519_RS03745 or HMPREF9519_RS13105) or (HMPREF9519_RS05310 or HMPREF9519_RS04310 or HMPREF9519_RS07250 or HMPREF9519_RS03500 or HMPREF9519_RS14305 or HMPREF9519_RS05725 or HMPREF9519_RS10805 or HMPREF9519_RS16705 or HMPREF9519_RS03765 or HMPREF9519_RS13085 or HMPREF9519_RS13005) | -
Glycine Reversible Transport via Proton Symport | Glycine [extracellular space] + proton [extracellular space] ⇌ Glycine [cytosol] + proton [cytosol] | several | - | 749516.3.305_7.peg | -
guanine transport in via proton symport | Guanine [extracellular space] + proton [extracellular space] → Guanine [cytosol] + proton [cytosol] | several | - | - | -
H2O Transport via Diffusion | Water [extracellular space] ⇌ Water [cytosol] | several | - | - | -
Heme transport via ABC system | ATP [cytosol] + Water [cytosol] + Protoheme [extracellular space] → ADP [cytosol] + proton [cytosol] + Protoheme [cytosol] + hydrogenphosphate [cytosol] | several | 3.6.3.41 | - | -
Mercury (Hg+2) ABC transporter | ATP [cytosol] + Water [cytosol] + Hg2+ [cytosol] → ADP [cytosol] + proton [cytosol] + Hg2+ [extracellular space] + hydrogenphosphate [cytosol] | several | - | HMPREF9519_RS12915 or HMPREF9519_RS11380 or HMPREF9519_RS06480 or HMPREF9519_RS03915 | -
L-histidine reversible transport via proton symport | proton [extracellular space] + L-histidine [extracellular space] ⇌ proton [cytosol] + L-histidine [cytosol] | several | - | - | -
Hydroxymethylpyrimidine transport via ABC | 4-Amino-5-hydroxymethyl-2-methylpyrimidine [extracellular space] + ATP [cytosol] + Water [cytosol] → 4-Amino-5-hydroxymethyl-2-methylpyrimidine [cytosol] + ADP [cytosol] + proton [cytosol] + hydrogenphosphate [cytosol] | several | - | 749516.3.1424_28.peg or 749516.3.1425_29.peg or 749516.3.1426_26.peg | -
Hypoxanthine Transport | Hypoxanthine [extracellular space] ⇌ Hypoxanthine [cytosol] | several | - | HMPREF9519_RS04430 or HMPREF9519_RS11470 | -
L-isoleucine reversible transport via proton symport | proton [extracellular space] + L-isoleucine [extracellular space] ⇌ proton [cytosol] + L-isoleucine [cytosol] | several | - | HMPREF9519_RS14525 | -
Transport of L-Isoleucine  via Sodium Symport | L-isoleucine [extracellular space] + Sodium [extracellular space] → L-isoleucine [cytosol] + Sodium [cytosol] | several | - | 749516.3.2203_27.peg | -
lactose transport via ABC system (import) | ATP [cytosol] + Water [cytosol] + Lactose [extracellular space] → ADP [cytosol] + proton [cytosol] + Lactose [cytosol] + hydrogenphosphate [cytosol] | several | - | - | -
L-leucine reversible transport via proton symport | proton [extracellular space] + L-leucine [extracellular space] ⇌ proton [cytosol] + L-leucine [cytosol] | several | - | HMPREF9519_RS14525 | -
Transport of L-Leucine via Sodium Symport | L-leucine [extracellular space] + Sodium [extracellular space] → L-leucine [cytosol] + Sodium [cytosol] | several | - | 749516.3.2203_27.peg | -
L-lysine reversible transport via proton symport | proton [extracellular space] + L-lysine [extracellular space] ⇌ proton [cytosol] + L-lysine [cytosol] | several | - | 749516.3.2199_27.peg or 749516.3.2200_25.peg | -
L-Lactate Reversible Transport via Proton Symport | proton [extracellular space] + L-lactate [extracellular space] ⇌ proton [cytosol] + L-lactate [cytosol] | several | - | - | -
maltohexaose transport via ABC system | ATP [cytosol] + Water [cytosol] + Maltohexaose [extracellular space] → ADP [cytosol] + proton [cytosol] + Maltohexaose [cytosol] + hydrogenphosphate [cytosol] | several | - | HMPREF9519_RS06205 or HMPREF9519_RS06200 or HMPREF9519_RS06210 | -
Maltotriose transport via ABC system | ATP [cytosol] + Water [cytosol] + maltotriose [extracellular space] → ADP [cytosol] + proton [cytosol] + maltotriose [cytosol] + hydrogenphosphate [cytosol] | several | 3.6.3 | HMPREF9519_RS06205 and HMPREF9519_RS06200 and HMPREF9519_RS06210 and unknown gene | -
maltose transport via ABC system | ATP [cytosol] + Water [cytosol] + Maltose [extracellular space] → ADP [cytosol] + proton [cytosol] + Maltose [cytosol] + hydrogenphosphate [cytosol] | several | 3.6.3.19 | (HMPREF9519_RS09705 and HMPREF9519_RS09710 and HMPREF9519_RS09700) or HMPREF9519_RS10925 or (HMPREF9519_RS06210 and HMPREF9519_RS06200 and HMPREF9519_RS06205) | -
maltose transport via PEP:Pyr PTS | Maltose [extracellular space] + Phosphoenolpyruvate [cytosol] → Maltose 6-phosphate [cytosol] + Pyruvate [cytosol] | several | - | HMPREF9519_RS11020 and HMPREF9519_RS17035 and unknown gene and HMPREF9519_RS11020 | -
L-malate reversible transport via proton symport | proton [extracellular space] + L-malate [extracellular space] ⇌ proton [cytosol] + L-malate [cytosol] | several | - | - | -
mannose transport via ABC transporter | ATP [cytosol] + Water [cytosol] + D-Mannose [extracellular space] → ADP [cytosol] + proton [cytosol] + D-Mannose [cytosol] + hydrogenphosphate [cytosol] | several | - | - | -
D-mannose transport via PEP:Pyr PTS | D-Mannose [extracellular space] + Phosphoenolpyruvate [cytosol] → D-Mannose 6-phosphate [cytosol] + Pyruvate [cytosol] | several | - | (HMPREF9519_RS13560 or HMPREF9519_RS06870 or HMPREF9519_RS07425) or (HMPREF9519_RS17035 and (HMPREF9519_RS13555 or HMPREF9519_RS07430 or HMPREF9519_RS06875) and (HMPREF9519_RS06885 or HMPREF9519_RS07435) and unknown gene and (HMPREF9519_RS07440 or HMPREF9519_RS06880 or HMPREF9519_RS07435 or HMPREF9519_RS08870)) | -
L-methionyl-L-alanine transport via ABC system | ATP [cytosol] + Water [cytosol] + L-methionyl-L-alanine [extracellular space] → ADP [cytosol] + proton [cytosol] + L-methionyl-L-alanine [cytosol] + hydrogenphosphate [cytosol] | several | - | (HMPREF9519_RS13100 or HMPREF9519_RS03740) or (HMPREF9519_RS13090 or HMPREF9519_RS03750) or (HMPREF9519_RS03745 or HMPREF9519_RS13105) or (HMPREF9519_RS03765 or HMPREF9519_RS13005 or HMPREF9519_RS13085 or HMPREF9519_RS16705 or HMPREF9519_RS14305 or HMPREF9519_RS03500 or HMPREF9519_RS10805 or HMPREF9519_RS05725 or HMPREF9519_RS04310 or HMPREF9519_RS07250 or HMPREF9519_RS05310) | -
D-methionine transport via ABC system | ATP [cytosol] + Water [cytosol] + D-Methionine [extracellular space] → ADP [cytosol] + proton [cytosol] + D-Methionine [cytosol] + hydrogenphosphate [cytosol] | several | - | (HMPREF9519_RS11900 or HMPREF9519_RS15245) and unknown gene and (HMPREF9519_RS11905 or HMPREF9519_RS13485 or WP_002359679.1 or HMPREF9519_RS15240) | -
L-methionine S-oxide transport via ABC system | ATP [cytosol] + Water [cytosol] + L-Methionine Sulfoxide [extracellular space] → ADP [cytosol] + proton [cytosol] + L-Methionine Sulfoxide [cytosol] + hydrogenphosphate [cytosol] | several | - | (HMPREF9519_RS13485 or HMPREF9519_RS11905 or HMPREF9519_RS15240 or WP_002359679.1) and unknown gene and (HMPREF9519_RS11900 or HMPREF9519_RS15245) | -
L-methionine R-oxide transport via ABC system | ATP [cytosol] + Water [cytosol] + L-methionine-R-sulfoxide [extracellular space] → ADP [cytosol] + proton [cytosol] + L-methionine-R-sulfoxide [cytosol] + hydrogenphosphate [cytosol] | several | - | (WP_002359679.1 or HMPREF9519_RS15240 or HMPREF9519_RS11905 or HMPREF9519_RS13485) and (HMPREF9519_RS15245 or HMPREF9519_RS11900) and unknown gene | -
L-methionine transport via ABC system | ATP [cytosol] + Water [cytosol] + L-methionine [extracellular space] → ADP [cytosol] + proton [cytosol] + L-methionine [cytosol] + hydrogenphosphate [cytosol] | several | - | 749516.3.1144_26.peg or 749516.3.1145_27.peg or 749516.3.1146_28.peg or 749516.3.1674_23.peg or 749516.3.1675_24.peg or 749516.3.1676_25.peg or 749516.3.1991_25.peg or 749516.3.1993_23.peg or 749516.3.2344_24.peg or 749516.3.2345_23.peg or 749516.3.301_23.peg | -
Menaquinone Secretion/ Uptake (Menaquinone 8) | Menaquinone 8 [cytosol] ⇌ Menaquinone 8 [extracellular space] | several | - | - | -
mannitol transport via PEP:Pyr PTS | D-Mannitol [extracellular space] + Phosphoenolpyruvate [cytosol] → D-Mannitol 1-phosphate [cytosol] + Pyruvate [cytosol] | several | - | unknown gene and (HMPREF9519_RS09045 or HMPREF9519_RS09060) and HMPREF9519_RS17035 and (HMPREF9519_RS09050 or HMPREF9519_RS09070) and (HMPREF9519_RS09050 or HMPREF9519_RS09070) | -
manganese transport via ABC system | ATP [cytosol] + Water [cytosol] + Mn2+ [extracellular space] → ADP [cytosol] + proton [cytosol] + Mn2+ [cytosol] + hydrogenphosphate [cytosol] | several | 3.6.3.35 | HMPREF9519_RS11925 and HMPREF9519_RS11930 and unknown gene and HMPREF9519_RS11935 | -
manganese transport in via proton symport | proton [extracellular space] + Mn2+ [extracellular space] → proton [cytosol] + Mn2+ [cytosol] | several | - | HMPREF9519_RS06645 or HMPREF9519_RS05295 | -
Menaquinone 7 secretion | Menaquinone 7 [cytosol] → Menaquinone 7 [extracellular space] | several | - | - | -
Transport of Thf, Extracellular | 5-Methyltetrahydrofolate [cytosol] → 5-Methyltetrahydrofolate [extracellular space] | several | - | - | -
Nicotinic acid transport in via ABC transporter | ATP [cytosol] + Water [cytosol] + Nicotinate [extracellular space] → ADP [cytosol] + proton [cytosol] + Nicotinate [cytosol] + hydrogenphosphate [cytosol] | several | - | 749516.3.1498.peg | -
Sodium Proton Antiporter (H:Na Is 1:1) | proton [extracellular space] + Sodium [cytosol] ⇌ proton [cytosol] + Sodium [extracellular space] | several | - | (HMPREF9519_RS16390 or HMPREF9519_RS10290) or ((WP_002383673.1 or WP_002363118.1) and (HMPREF9519_RS16390 or HMPREF9519_RS10290)) | -
Transport of Ammonium ion | Ammonium [extracellular space] ⇌ Ammonium [cytosol] | several | 3.2.1.18 | - | -
NMN permease | NMN [extracellular space] → NMN [cytosol] | several | - | 749516.3.2669_9.peg | -
O2 transport in via diffusion | O2 [extracellular space] → O2 [cytosol] | several | - | - | -
Lead (Pb+2) ABC transporter | ATP [cytosol] + Water [cytosol] + Lead [cytosol] → ADP [cytosol] + proton [cytosol] + Lead [extracellular space] + hydrogenphosphate [cytosol] | several | - | HMPREF9519_RS12915 or HMPREF9519_RS03915 or HMPREF9519_RS06480 or HMPREF9519_RS11380 | -
phosphate transport via ABC system | ATP [cytosol] + Water [cytosol] + hydrogenphosphate [extracellular space] → ADP [cytosol] + proton [cytosol] + 2 hydrogenphosphate [cytosol] | several | 3.6.3.27 | HMPREF9519_RS04150 and HMPREF9519_RS04155 and (HMPREF9519_RS15755 or HMPREF9519_RS04160) and (HMPREF9519_RS04140 or HMPREF9519_RS04145) | -
Transport of Orthophosphate | proton [extracellular space] + hydrogenphosphate [extracellular space] ⇌ proton [cytosol] + hydrogenphosphate [cytosol] | several | 3.2.1.18 | HMPREF9519_RS10215 | -
Pantothenate transport via ECF transporter | ATP [cytosol] + Water [cytosol] + (R)-Pantothenate [extracellular space] → ADP [cytosol] + proton [cytosol] + hydrogenphosphate [cytosol] + (R)-Pantothenate [cytosol] | several | - | - | -
Diphosphate export via proton symport | proton [cytosol] + Diphosphate [cytosol] → proton [extracellular space] + Diphosphate [extracellular space] | several | - | HMPREF9519_RS10215 | -
L-proline transport via ABC system | ATP [cytosol] + Water [cytosol] + L-proline [extracellular space] → ADP [cytosol] + proton [cytosol] + hydrogenphosphate [cytosol] + L-proline [cytosol] | several | - | HMPREF9519_RS08280 or HMPREF9519_RS08275 | -
Putrescine-ABC transport | ATP [cytosol] + Water [cytosol] + Putrescine [extracellular space] → ADP [cytosol] + proton [cytosol] + hydrogenphosphate [cytosol] + Putrescine [cytosol] | several | 3.6.3.31 | (HMPREF9519_RS09505 or HMPREF9519_RS14060) and (HMPREF9519_RS09510 or HMPREF9519_RS14070) and unknown gene and (HMPREF9519_RS14065 or HMPREF9519_RS09515) and unknown genes and (HMPREF9519_RS09520 or HMPREF9519_RS14055) | -
Pyridoxamine transport via ECF transporter | ATP [cytosol] + Water [cytosol] + Pyridoxamine [extracellular space] → ADP [cytosol] + proton [cytosol] + hydrogenphosphate [cytosol] + Pyridoxamine [cytosol] | several | - | - | -
Pyridoxine transport via ECF transporter | ATP [cytosol] + Water [cytosol] + Pyridoxine [extracellular space] → ADP [cytosol] + proton [cytosol] + hydrogenphosphate [cytosol] + Pyridoxine [cytosol] | several | - | - | -
Pyridoxal transport via ECF transporter | ATP [cytosol] + Water [cytosol] + Pyridoxal [extracellular space] → ADP [cytosol] + proton [cytosol] + hydrogenphosphate [cytosol] + Pyridoxal [cytosol] | several | - | - | -
Ubiquinone-8 uptake via ABC transporter | ATP [cytosol] + Water [cytosol] + Ubiquinone-8 [extracellular space] → ADP [cytosol] + proton [cytosol] + hydrogenphosphate [cytosol] + Ubiquinone-8 [cytosol] | several | - | - | -
beta-glucuronidase reaction product export R406 | R406 [cytosol] → R406 [extracellular space] | several | - | - | -
R788 (Fostamatinib) transport in via proton symport | proton [extracellular space] + R788 (Fostamatinib) [extracellular space] → proton [cytosol] + R788 (Fostamatinib) [cytosol] | several | - | - | -
riboflavin transport in via proton symport reversible | proton [extracellular space] + Riboflavin [extracellular space] ⇌ proton [cytosol] + Riboflavin [cytosol] | several | - | HMPREF9519_RS16550 | -
salicin transport via PEP:Pyr PTS | Phosphoenolpyruvate [cytosol] + Salicin [extracellular space] → Pyruvate [cytosol] + Salicin 6-phosphate [cytosol] | several | - | HMPREF9519_RS17035 and (HMPREF9519_RS11260 or HMPREF9519_RS16220 or HMPREF9519_RS15520) and (HMPREF9519_RS11260 or HMPREF9519_RS16220 or HMPREF9519_RS15520) and (HMPREF9519_RS11260 or HMPREF9519_RS16220 or HMPREF9519_RS15520) and unknown gene | -
D sorbitol transport via PEPPyr PTS | Phosphoenolpyruvate [cytosol] + D-glucitol [extracellular space] → Pyruvate [cytosol] + D-Sorbitol 6-phosphate [cytosol] | several | - | unknown gene and HMPREF9519_RS07660 and HMPREF9519_RS07665 and HMPREF9519_RS07655 and HMPREF9519_RS17035 | -
L-serine reversible transport via proton symport | proton [extracellular space] + L-serine [extracellular space] ⇌ proton [cytosol] + L-serine [cytosol] | several | - | - | -
sulfate transport in via proton symport | proton [extracellular space] + sulfate [extracellular space] ⇌ proton [cytosol] + sulfate [cytosol] | several | - | HMPREF9519_RS12445 or HMPREF9519_RS03695 or WP_002394915.1 | -
spermidine transport via ABC system | ATP [cytosol] + Water [cytosol] + Spermidine [extracellular space] → ADP [cytosol] + proton [cytosol] + hydrogenphosphate [cytosol] + Spermidine [cytosol] | several | 3.6.3.31 | (HMPREF9519_RS14065 or HMPREF9519_RS09515) and unknown gene and (HMPREF9519_RS09505 or HMPREF9519_RS14060) and unknown gene and (HMPREF9519_RS09510 or HMPREF9519_RS14070) and unknown gene and (HMPREF9519_RS14055 or HMPREF9519_RS09520) | -
succinate transport via proton symport | proton [extracellular space] + Succinate [extracellular space] ⇌ proton [cytosol] + Succinate [cytosol] | several | - | - | -
sucrose transport via PEP:Pyr PTS | Phosphoenolpyruvate [cytosol] + Sucrose [extracellular space] → Pyruvate [cytosol] + Sucrose 6-phosphate [cytosol] | several | 2.7.1.69 | HMPREF9519_RS17035 and (HMPREF9519_RS10180 or HMPREF9519_RS16250) and (HMPREF9519_RS10180 or HMPREF9519_RS16250) and unknown gene | -
Tetrahydrofolate secretion | 5,6,7,8-Tetrahydrofolate [cytosol] → 5,6,7,8-Tetrahydrofolate [extracellular space] | several | - | - | -
thiamine transport via ABC system | ATP [cytosol] + Water [cytosol] + Thiamin [extracellular space] → ADP [cytosol] + proton [cytosol] + hydrogenphosphate [cytosol] + Thiamin [cytosol] | several | - | 749516.3.1463.peg | -
Thiamine Transport in via Proton Antiport | proton [cytosol] + Thiamin [extracellular space] ⇌ proton [extracellular space] + Thiamin [cytosol] | several | - | HMPREF9519_RS13765 | -
L-threonine reversible transport via proton symport | proton [extracellular space] + L-threonine [extracellular space] ⇌ proton [cytosol] + L-threonine [cytosol] | several | - | - | -
Trimethylamine N-oxide transport via proton symport, reversible | proton [extracellular space] + Trimethylamine N-oxide [extracellular space] ⇌ proton [cytosol] + Trimethylamine N-oxide [cytosol] | several | - | - | -
Trimethylamine transport via proton symport, reversible | proton [extracellular space] + trimethylamine [extracellular space] ⇌ proton [cytosol] + trimethylamine [cytosol] | several | - | - | -
trehalose transport via PEP:Pyr PTS | Phosphoenolpyruvate [cytosol] + Trehalose [extracellular space] → Pyruvate [cytosol] + alpha,alpha-Trehalose 6-phosphate [cytosol] | several | 2.7.1.69 | unknown gene and HMPREF9519_RS09660 and HMPREF9519_RS17035 and HMPREF9519_RS09660 | -
L-tryptophan reversible transport via proton symport | proton [extracellular space] + L-tryptophan [extracellular space] ⇌ proton [cytosol] + L-tryptophan [cytosol] | several | - | - | -
Tyramine transport in via proton symport reversible | proton [extracellular space] + Tyramine [extracellular space] ⇌ proton [cytosol] + Tyramine [cytosol] | several | - | - | -
L-tyrosine reversible transport via proton symport | proton [extracellular space] + L-tyrosine [extracellular space] ⇌ proton [cytosol] + L-tyrosine [cytosol] | several | - | 749516.3.1056.peg | -
uracil transport in via proton symport | proton [extracellular space] + uracil [extracellular space] → proton [cytosol] + uracil [cytosol] | several | - | HMPREF9519_RS13765 or (HMPREF9519_RS15680 or WP_002357410.1 or WP_002396236.1) | -
L-valine reversible transport via proton symport | proton [extracellular space] + L-valine [extracellular space] ⇌ proton [cytosol] + L-valine [cytosol] | several | - | HMPREF9519_RS14525 | -
L-Valine Transport in via Sodium Symport | Sodium [extracellular space] + L-valine [extracellular space] → Sodium [cytosol] + L-valine [cytosol] | several | - | 749516.3.2203_27.peg | -
xanthine transport in via proton symport | proton [extracellular space] + Xanthine [extracellular space] → proton [cytosol] + Xanthine [cytosol] | several | - | 749516.3.1282.peg | -
zinc transport via ABC system | ATP [cytosol] + Water [cytosol] + Zinc [extracellular space] → ADP [cytosol] + proton [cytosol] + hydrogenphosphate [cytosol] + Zinc [cytosol] | several | 3.6.3.5 | HMPREF9519_RS07270 and HMPREF9519_RS07280 and HMPREF9519_RS07275 | -
Major Facilitator (Mfs) Tcdb:2.A.18.6.3 | L-glutamate [extracellular space] + Sodium [extracellular space] → L-glutamate [cytosol] + Sodium [cytosol] | several | - | HMPREF9519_RS13920 | -
Major Facilitator(MFS) TCDB:2.A.1.14.6 | Chloride [extracellular space] ⇌ Chloride [cytosol] | several | - | - | -
7-Aminoclonazepam transport, reversible, hypothetical reaction | 7-Aminoclonazepam [extracellular space] ⇌ 7-Aminoclonazepam [cytosol] | several | - | - | -
7-Amino Nitrozepam transport, reversible, hypothetical reaction | 7-Amino Nitrozepam [extracellular space] ⇌ 7-Amino Nitrozepam [cytosol] | several | - | - | -
Chloramphenicol transport, reversible, hypothetical reaction | Chloramphenicol [extracellular space] ⇌ Chloramphenicol [cytosol] | several | - | - | -
Clonazepam transport, reversible, hypothetical reaction | Clonazepam [extracellular space] ⇌ Clonazepam [cytosol] | several | - | - | -
Nitrosochloramphenicol transport, reversible, hypothetical reaction | Nitrosochloramphenicol [extracellular space] ⇌ Nitrosochloramphenicol [cytosol] | several | - | - | -
Nitrazepam transport, reversible, hypothetical reaction | Nitrazepam, Benzalin, Neozepam [extracellular space] ⇌ Nitrazepam, Benzalin, Neozepam [cytosol] | several | - | - | -
Copper transport via ABC system | ATP [cytosol] + Cu2+ [extracellular space] + Water [cytosol] → ADP [cytosol] + Cu2+ [cytosol] + proton [cytosol] + hydrogenphosphate [cytosol] | several | 3.6.3.4 | HMPREF9519_RS11380 or WP_002395580.1 or HMPREF9519_RS03915 or HMPREF9519_RS06480 or WP_002361337.1 or HMPREF9519_RS12915 or HMPREF9519_RS10280 | -
Copper export via ATPase | ATP [cytosol] + Cu2+ [cytosol] + Water [cytosol] → ADP [cytosol] + Cu2+ [extracellular space] + proton [cytosol] + hydrogenphosphate [cytosol] | several | 3.6.3, 3.6.3.4 | HMPREF9519_RS10280 or HMPREF9519_RS12915 or WP_002361337.1 or HMPREF9519_RS06480 or HMPREF9519_RS03915 or HMPREF9519_RS11380 or WP_002395580.1 | -
potassium transport via uniport reversible (facilitated diffusion) | potassium [extracellular space] ⇌ potassium [cytosol] | several | - | - | -
potassium proton antiporter irreversible | proton [extracellular space] + potassium [cytosol] → proton [cytosol] + potassium [extracellular space] | several | - | HMPREF9519_RS10295 or HMPREF9519_RS04550 | -
magnesium transport via ABC system | ATP [cytosol] + Water [cytosol] + magnesium [extracellular space] → ADP [cytosol] + proton [cytosol] + magnesium [cytosol] + hydrogenphosphate [cytosol] | several | 3.6.3.2 | - | -
magnesium transport in/out via permease (no H+) | magnesium [cytosol] ⇌ magnesium [extracellular space] | several | - | HMPREF9519_RS11740 | -
D-ribose transport out via ABC system | ATP [cytosol] + Water [cytosol] + D-ribose [cytosol] → ADP [cytosol] + proton [cytosol] + hydrogenphosphate [cytosol] + D-ribose [extracellular space] | several | - | unknown gene and HMPREF9519_RS04410 and unknown genes | -
D-ribose transport via ABC system | ATP [cytosol] + Water [cytosol] + D-ribose [extracellular space] → ADP [cytosol] + proton [cytosol] + hydrogenphosphate [cytosol] + D-ribose [cytosol] | several | 3.6.3.17 | unknown genes and HMPREF9519_RS04410 and unknown gene) or HMPREF9519_RS0102910 | -

Subsystem: Transport, extracellular